One subsystem of Lactobacillus delbrueckii subsp. delbrueckii strain TUA4408L (Tjmoutinho/Lactobacillus), a genome-scale metabolic model of Lactobacillus delbrueckii subsp. delbrueckii: 3 reactions and 4 genes.
The model file names no subsystems; reactions are grouped by the subsystem or pathway that their identifiers have in BiGG, VMH, KEGG or MetaCyc, so a group may be only a fragment of its pathway.

- NAD + trans-3-Chloro-2-propene-1-ol ⇌ NADH + H+ + 3-Chloroallyl aldehyde in the cytosol. trans-3-Chloro-2-propene-1-ol:NAD+ oxidoreductase (EC 1.1.1.1), encoded by 83684_._7_._peg_._1917 or 83684_._7_._peg_._2017 or 83684_._7_._peg_._595.
- NAD + cis-3-Chloro-2-propene-1-ol ⇌ NADH + H+ + cis-3-Chloroallyl aldehyde in the cytosol. cis-3-Chloro-2-propene-1-ol:NAD+ oxidoreductase (EC 1.1.1.1), encoded by 83684_._7_._peg_._1917 or 83684_._7_._peg_._2017 or 83684_._7_._peg_._595.
- H2O + Dichloromethane ⇌ Formaldehyde + 2 H+ + 2 Cl- in the cytosol. dichloromethane chloride-lyase (adding H2O; chloride-hydrolysing; formaldehyde-forming) (EC 4.5.1.3), encoded by 83684_._7_._peg_._1612.

Genes: 83684_._7_._peg_._1917, 83684_._7_._peg_._2017, 83684_._7_._peg_._595, 83684_._7_._peg_._1612

Subsystem: Chloroalkane and chloroalkene degradation